One subsystem of AGORA2 Streptococcus agalactiae FSL S3 062, a genome-scale metabolic model of Streptococcus agalactiae FSL S3 062, version 2.01: 13 reactions and 5 genes.

1. 3 hydroxyisobutyrate dehydrogenase, EC 1.1.1.31
   3-hydroxy-2-methylpropanoate + NAD+ → 2-methyl-3-oxopropanoate + H+ + NADH  (cytosol)
   Genes: SAG0011_RS0107655
   MetaNetX MNXR2960

2. Isoleucine Transaminase, EC 2.6.1.42
   2-Oxoglutarate + L-isoleucine ⇌ 3-methyl-2-oxopentanoate + L-glutamate  (cytosol)
   Genes: SAG0011_RS0111500
   Rhea 24804; KEGG R02199; MetaNetX MNXR96228

3. 2-oxoisovalerate dehydrogenase (acylating; 3-methyl-2-oxopentanoate), EC 1.2.1.25
   3-methyl-2-oxopentanoate + CoA + NAD+ → 2-methylbutanoyl-CoA(4-) + CO2 + NADH  (cytosol)
   MetaNetX MNXR79602

4. Leucine Transaminase, EC 2.6.1.42, 2.6.1.6, 2.6.1.67
   2-Oxoglutarate + L-leucine ⇌ 4-methyl-2-oxopentanoate + L-glutamate  (cytosol)
   Genes: SAG0011_RS0111500
   Rhea 18324; KEGG R01090; MetaNetX MNXR96229

5. 2-oxoisovalerate dehydrogenase (acylating; 4-methyl-2-oxopentaoate), EC 1.2.1.25
   4-methyl-2-oxopentanoate + CoA + NAD+ ⇌ CO2 + Isovaleryl-CoA + NADH  (cytosol)
   MetaNetX MNXR3955

6. Valine Transaminase, EC 2.6.1.42, 2.6.1.6
   2-Oxoglutarate + L-valine ⇌ 3-methyl-2-oxobutanoate + L-glutamate  (cytosol)
   Genes: SAG0011_RS0111500
   KEGG R01214; MetaNetX MNXR96230

7. (2R,3S)-2-methylmalyl-CoA hydro-lyase (2-methylfumaryl-CoA-forming)
   L-erythro-3-Methylmalyl-CoA ⇌ H2O + H+ + Mesaconyl-CoA  (cytosol)
   Genes: WP_000667365.1

8. (S)-2-Aceto-2-hydroxybutanoate pyruvate-lyase (carboxylating), EC 2.2.1.6
   2-Oxobutanoate + Hydroxy ethyl Thiamin diphosphate ⇌ (S)-2-Aceto-2-hydroxybutanoate + Thiamine diphosphate  (cytosol)
   Genes: WP_017768142.1
   MetaNetX MNXR79679

9. ketol-acid reductoisomerase (2-Acetolactate), EC 1.1.1.86
   (S)-2-Aceto-2-hydroxybutanoate + H+ + NADPH ⇌ (R)-2,3-Dihydroxy-3-methylpentanoate + NADP+  (cytosol)

10. Dihydroxy-acid dehydratase (2,3-dihydroxy-3-methylpentanoate), EC 4.2.1.9
   (R)-2,3-Dihydroxy-3-methylpentanoate → 3-methyl-2-oxopentanoate + H2O  (cytosol)
   MetaNetX MNXR79704

11. pyruvatethiamin diphosphate acetaldehydetransferase, EC 2.2.1.6
   H+ + Pyruvate + Thiamine diphosphate → CO2 + Hydroxy ethyl Thiamin diphosphate  (cytosol)
   Genes: SAG0011_RS0104365 or WP_017768142.1
   MetaNetX MNXR73600

12. 2-Acetolactate pyruvate-lyase (carboxylating), EC 2.2.1.6
   (S)-2-Acetolactate + Thiamine diphosphate ⇌ Hydroxy ethyl Thiamin diphosphate + Pyruvate  (cytosol)
   Genes: SAG0011_RS0104365 or WP_017768142.1
   MetaNetX MNXR70454

13. acetolactate synthase, EC 2.2.1.6
   H+ + 2 Pyruvate → (S)-2-Acetolactate + CO2  (cytosol)
   Genes: WP_017768142.1
   MetaNetX MNXR68259

Subsystem: Valine, leucine, and isoleucine metabolism